Tyrosine, Tryptophan, and Phenylalanine Metabolism in an organism or community that the file does not name
Subsystem of JX_bin_7_pep (JianfengLiu1/Biohydrogen_GEMs_iMeta), a genome-scale metabolic model of an organism or community that the file does not name. It holds 17 reactions and 11 genes.
The model file names no subsystems; reactions are grouped by the subsystem or pathway that their identifiers have in BiGG, VMH, KEGG or MetaCyc, so a group may be only a fragment of its pathway.

- D-Erythrose 4-phosphate + H2O + Phosphoenolpyruvate -> 2-Dehydro-3-deoxy-D-arabino-heptonate 7-phosphate + Phosphate in the cytosol. 3-deoxy-D-arabino-heptulosonate 7-phosphate synthetase (EC 2.5.1.54), encoded by JX_bin_7_GM000324. Rhea 14717, 14718; KEGG R01826; MetaNetX MNXR97218.
- 2-Dehydro-3-deoxy-D-arabino-heptonate 7-phosphate -> 3-Dehydroquinate + Phosphate in the cytosol. 3-dehydroquinate synthase (EC 4.2.3.4), encoded by JX_bin_7_GM000325. Rhea 21968, 21969; KEGG R03083; MetaNetX MNXR97447.
- 3-Dehydroquinate -> 3-Dehydroshikimate + H2O in the cytosol. 3-dehydroquinate dehydratase, irreversible (EC 4.2.1.10), encoded by JX_bin_7_GM001316 or JX_bin_7_GM001530. Rhea 21096, 21097; KEGG R03084; MetaNetX MNXR97449.
- 3-Dehydroshikimate + H+ + NADPH <-> NADP+ + Shikimate in the cytosol. Shikimate dehydrogenase (EC 1.1.1.25, 1.1.1.282), encoded by JX_bin_7_GM000328. Rhea 17737, 17738; KEGG R02413; MetaNetX MNXR104378.
- ATP + Shikimate -> ADP + H+ + Shikimate 5-phosphate in the cytosol. Shikimate kinase (EC 2.7.1.71), no gene assigned. Rhea 13121, 13122; KEGG R02412; MetaNetX MNXR104379.
- Phosphoenolpyruvate + Shikimate 5-phosphate <-> 5-O-(1-Carboxyvinyl)-3-phosphoshikimate + Phosphate in the cytosol. 3-phosphoshikimate 1-carboxyvinyltransferase (EC 2.5.1.19), encoded by JX_bin_7_GM000326. Rhea 21256, 21257; KEGG R03460; MetaNetX MNXR103226.
- 5-O-(1-Carboxyvinyl)-3-phosphoshikimate -> Chorismate + Phosphate in the cytosol. Chorismate synthase (EC 4.2.3.5), encoded by JX_bin_7_GM000327. Rhea 21020, 21021; KEGG R01714; MetaNetX MNXR96709.
- Chorismate -> Prephenate in the cytosol. Chorismate mutase (EC 5.4.99.5), encoded by JX_bin_7_GM000324. Rhea 13897, 13898; KEGG R01715; MetaNetX MNXR96708.
- NAD+ + Prephenate -> 3-(4-Hydroxyphenyl)pyruvate + CO2 + NADH in the cytosol. Prephenate dehydrogenase (EC 1.3.1.12), encoded by JX_bin_7_GM000942. Rhea 13869, 13870; KEGG R01728; MetaNetX MNXR103121.
- 2-Oxoglutarate + L-Tyrosine <-> 3-(4-Hydroxyphenyl)pyruvate + L-Glutamate in the cytosol. Tyrosine transaminase (EC 2.6.1.1, 2.6.1.5, 2.6.1.57, 2.6.1.9), encoded by JX_bin_7_GM000188 or JX_bin_7_GM000487 or JX_bin_7_GM000915. Rhea 15093, 15094; KEGG R00734; MetaNetX MNXR105000.
- 3-(4-Hydroxyphenyl)pyruvate + L-Glutamate -> 2-Oxoglutarate + L-Tyrosine in the cytosol. Tyrosine transaminase  irreversible (EC 2.6.1.1, 2.6.1.5, 2.6.1.57, 2.6.1.9), encoded by JX_bin_7_GM000188. Rhea 15093, 15094; KEGG R00734; MetaNetX MNXR105000.
- 2-Oxoglutarate + L-Phenylalanine <-> L-Glutamate + Phenylpyruvate in the cytosol. Phenylalanine transaminase (EC 2.6.1.1, 2.6.1.5, 2.6.1.57, 2.6.1.9), encoded by JX_bin_7_GM000188 or JX_bin_7_GM000487 or JX_bin_7_GM000915. Rhea 25152, 25153; KEGG R00694; MetaNetX MNXR126234.
- H+ + Prephenate -> CO2 + H2O + Phenylpyruvate in the cytosol. Prephenate dehydratase (EC 4.2.1.51, 4.2.1.91), no gene assigned. Rhea http://identifiers.org/rhea/21648,http://identifiers.org/rhea/21649,http://identifiers.org/rhea/21650,http://identifiers.org/rhea/21651.
- Anthranilate + 5-Phospho-alpha-D-ribose 1-diphosphate -> N-(5-Phospho-D-ribosyl)anthranilate + Diphosphate in the cytosol. Anthranilate phosphoribosyltransferase (EC 2.4.2.18), no gene assigned. Rhea http://identifiers.org/rhea/11768,http://identifiers.org/rhea/11769,http://identifiers.org/rhea/11770,http://identifiers.org/rhea/11771.
- N-(5-Phospho-D-ribosyl)anthranilate -> 1-(2-Carboxyphenylamino)-1-deoxy-D-ribulose 5-phosphate in the cytosol. Phosphoribosylanthranilate isomerase (irreversible) (EC 5.3.1.24), no gene assigned. Rhea http://identifiers.org/rhea/21540,http://identifiers.org/rhea/21541,http://identifiers.org/rhea/21542,http://identifiers.org/rhea/21543.
- 1-(2-Carboxyphenylamino)-1-deoxy-D-ribulose 5-phosphate + H+ -> C'-(3-Indolyl)-glycerol 3-phosphate + CO2 + H2O in the cytosol. Indole-3-glycerol-phosphate synthase (EC 4.1.1.48), no gene assigned. Rhea http://identifiers.org/rhea/23476,http://identifiers.org/rhea/23477,http://identifiers.org/rhea/23478,http://identifiers.org/rhea/23479.
- C'-(3-Indolyl)-glycerol 3-phosphate + L-Serine -> Glyceraldehyde 3-phosphate + H2O + L-Tryptophan in the cytosol. Tryptophan synthase (indoleglycerol phosphate) (EC 4.2.1.20), no gene assigned. Rhea http://identifiers.org/rhea/10532,http://identifiers.org/rhea/10533,http://identifiers.org/rhea/10534,http://identifiers.org/rhea/10535.

Genes: JX_bin_7_GM000324, JX_bin_7_GM000327, JX_bin_7_GM000325, JX_bin_7_GM001316, JX_bin_7_GM001530, JX_bin_7_GM000188, JX_bin_7_GM000487, JX_bin_7_GM000915, JX_bin_7_GM000942, JX_bin_7_GM000326, JX_bin_7_GM000328